# Taurine and hypotaurine metabolism - Aggregatibacter actinomycetemcomitans HK1651
KEGG pathway aah00430
Organism: Aggregatibacter actinomycetemcomitans HK1651 (Prokaryotes > Bacteria > other Gammaproteobacteria > Aggregatibacter)
Derived from the reference map by orthology, which does not show that the pathway is active here.
Class: Metabolism > Metabolism of other amino acids

## Phosphate acetyltransferase-acetate kinase pathway, acetyl-CoA => acetate (module M00579, complete in this genome)
1) Acetyl-CoA <=> Acetyl phosphate. Acetyl-CoA + Orthophosphate <=> CoA + Acetyl phosphate (R00230, EC 2.3.1.8). Catalysed by phosphate acetyltransferase: CF65_01972.
2) Acetyl phosphate <=> Acetate. ATP + Acetate <=> ADP + Acetyl phosphate (R00315, EC 2.7.2.1). Catalysed by acetate kinase: CF65_01973.

## Further reactions
Taurine => 5-L-Glutamyl-taurine. (5-L-Glutamyl)-peptide + Taurine <=> Peptide + 5-L-Glutamyl-taurine (R01687, EC 2.3.2.2). Catalysed by gamma-glutamyltranspeptidase / glutathione hydrolase: CF65_01845.

## Modules complete in this genome
Phosphate acetyltransferase-acetate kinase pathway, acetyl-CoA => acetate (M00579)
